metaCycRxns (SysBioChalmers/RAVEN): echinocandin B biosynthesis
Organism: an organism or community that the file does not name
11 reactions.

- ATP + Linoleate + H+ → linoleyl-AMP + PPi. RXN-16498, no gene assigned. PMID 22998630.
- Acyl carrier protein + linoleyl-AMP → AMP + CPD-17732 + H+. RXN-16499, no gene assigned. PMID 22998630.
- ATP + CPD-17732 + Ornithine → ADP + CPD-17733 + H+ + Phosphate. RXN-16500, no gene assigned. PMID 22998630.
- ATP + CPD-17733 + L-Threonine → ADP + CPD-17741 + H+ + Phosphate. exhinocandin synthetase, no gene assigned. PMID 22998630.
- trans-4-Hydroxy-L-proline + ATP + CPD-17741 → ADP + CPD-17743 + H+ + Phosphate. RXN-16502, no gene assigned. PMID 22998630.
- ATP + 3-hydroxy-L-homotyrosine + CPD-17743 → ADP + CPD-17744 + H+ + Phosphate. RXN-16503, no gene assigned. PMID 22998630.
- ATP + CPD-17744 + L-Threonine → ADP + CPD-17746 + H+ + Phosphate. RXN-16504, no gene assigned. PMID 22998630.
- ATP + CPD-17746 + 3-hydroxy-4-methyl-L-proline → ADP + CPD-17750 + H+ + Phosphate. RXN-16505, no gene assigned. PMID 22998630.
- CPD-17750 → Acyl carrier protein + echinocandin D + H+. echinocandin synthetase, no gene assigned. PMID 22998630.
- echinocandin D + 2 NADPH + 2 O2 + 2 H+ → echinocandin C + 2 NADP + 2 H2O. echinocandin D dihydroxylase, no gene assigned. PMID 23451921.
- echinocandin C + NADPH + O2 + H+ → echinocandin B + NADP + H2O. RXN-16508, no gene assigned. PMID 23451921.